Glutathione metabolism - Chlamydia trachomatis L2/434/Bu
KEGG pathway ctb00480
Organism: Chlamydia trachomatis L2/434/Bu (Prokaryotes > Bacteria > Chlamydiota > Chlamydia)
The steps and any description are KEGG's general ones. This genome's genes are matched to them by orthology.
Class: Metabolism > Metabolism of other amino acids

[Reactions]
* Cys-Gly => Glycine + L-Cysteine. Cys-Gly + H2O <=> L-Cysteine + Glycine (R00899, EC 3.4.11.1). Catalysed by leucyl aminopeptidase: CTL0301.
* R-S-Cysteinylglycine => S-Substituted L-cysteine + Glycine. R-S-Cysteinylglycine + H2O <=> S-Substituted L-cysteine + Glycine (R04951, EC 3.4.11.1). Catalysed by leucyl aminopeptidase: CTL0301.
* NADP+ => NADPH. 6-Phospho-D-gluconate + NADP+ <=> D-Ribulose 5-phosphate + CO2 + NADPH + H+ (R01528, EC 1.1.1.44). Catalysed by 6-phosphogluconate dehydrogenase: gnd (CTL0319).
* NADP+ => NADPH. beta-D-Glucose 6-phosphate + NADP+ <=> D-Glucono-1,5-lactone 6-phosphate + NADPH + H+ (R02736, EC 1.1.1.363, 1.1.1.49). Catalysed by glucose-6-phosphate 1-dehydrogenase: zwf (CTL0437).
